Transport, cytoplasm in an organism or community that the file does not name
Subsystem of CLasFL17_M13 (cristalzucsd/Liberibacter), a genome-scale metabolic model of an organism or community that the file does not name. It holds 10 reactions.

1. gln__L_etransport via diffusion
   gln__L_e ⇌ L-Glutamine  (unknownCompartment1)

2. asn__L_etransport via diffusion
   asn__L_e ⇌ L-Asparagine  (unknownCompartment1)

3. trp__L_etransport via diffusion
   trp__L_e ⇌ L-Tryptophan  (unknownCompartment1)

4. btn_etransport via diffusion
   btn_e ⇌ Biotin  (unknownCompartment1)

5. ins_etransport via diffusion
   ins_e ⇌ Inosine  (unknownCompartment1)

6. pnto__R_etransport via diffusion
   pnto__R_e ⇌ (R)-Pantothenate  (unknownCompartment1)

7. 4abz_etransport via diffusion
   4abz_e ⇌ 4-Aminobenzoate  (unknownCompartment1)

8. ribflv_etransport via diffusion
   ribflv_e ⇌ Riboflavin  (unknownCompartment1)

9. thm_etransport via diffusion
   thm_e ⇌ Thiamin  (unknownCompartment1)

10. urea_etransport via diffusion
   urea_e ⇌ Urea  (unknownCompartment1)